Pathway: Fatty acid metabolism - Gordonia sp. SMJS1
KEGG pathway gos01212
Organism: Gordonia sp. SMJS1 (Prokaryotes > Bacteria > Actinomycetota > Gordonia)
Genes are placed on KEGG's reference pathway by orthology. The organism may not use every step.
Only part of this genome's gene assignments is listed here.
Class: Pathway map

[beta-Oxidation (module M00087, complete in this genome)]
1) Palmitoyl-CoA => trans-Hexadec-2-enoyl-CoA. Palmitoyl-CoA + FAD <=> trans-Hexadec-2-enoyl-CoA + FADH2 (R01279, EC 1.3.3.6, 1.3.8.7). Catalysed by acyl-CoA oxidase: QAD21_04665; acyl-CoA dehydrogenase: QAD21_04045, QAD21_06000, QAD21_08740, QAD21_13100, QAD21_17315, QAD21_18660, QAD21_20445, QAD21_22185, QAD21_22565, QAD21_23575.
2) trans-Hexadec-2-enoyl-CoA <=> (S)-3-Hydroxyhexadecanoyl-CoA. (S)-3-Hydroxyhexadecanoyl-CoA <=> trans-Hexadec-2-enoyl-CoA + H2O (R04738, EC 4.2.1.17). Catalysed by enoyl-CoA hydratase: QAD21_04055, QAD21_16400, QAD21_20375; 3-hydroxyacyl-CoA dehydrogenase / enoyl-CoA hydratase / 3-hydroxybutyryl-CoA epimerase: QAD21_22080.
3) (S)-3-Hydroxyhexadecanoyl-CoA <=> 3-Oxopalmitoyl-CoA. (S)-3-Hydroxyhexadecanoyl-CoA + NAD+ <=> 3-Oxopalmitoyl-CoA + NADH + H+ (R04737, EC 1.1.1.35). Catalysed by 3-hydroxyacyl-CoA dehydrogenase / enoyl-CoA hydratase / 3-hydroxybutyryl-CoA epimerase: QAD21_22080.
4) 3-Oxopalmitoyl-CoA <=> Tetradecanoyl-CoA + Acetyl-CoA. Tetradecanoyl-CoA + Acetyl-CoA <=> CoA + 3-Oxopalmitoyl-CoA (R03991, EC 2.3.1.16). Catalysed by acetyl-CoA acyltransferase: QAD21_02150, QAD21_07155, QAD21_13085, QAD21_13510, QAD21_19365, QAD21_19465.
5) Tetradecanoyl-CoA => trans-Tetradec-2-enoyl-CoA. Tetradecanoyl-CoA + FAD <=> trans-Tetradec-2-enoyl-CoA + FADH2 (R03990, EC 1.3.3.6, 1.3.8.7). Catalysed by acyl-CoA oxidase: QAD21_04665; acyl-CoA dehydrogenase: QAD21_04045, QAD21_06000, QAD21_08740, QAD21_13100, QAD21_17315, QAD21_18660, QAD21_20445, QAD21_22185, QAD21_22565, QAD21_23575.
6) trans-Tetradec-2-enoyl-CoA <=> (S)-3-Hydroxytetradecanoyl-CoA. (S)-3-Hydroxytetradecanoyl-CoA <=> trans-Tetradec-2-enoyl-CoA + H2O (R04740, EC 4.2.1.17). Catalysed by enoyl-CoA hydratase: QAD21_04055, QAD21_16400, QAD21_20375; 3-hydroxyacyl-CoA dehydrogenase / enoyl-CoA hydratase / 3-hydroxybutyryl-CoA epimerase: QAD21_22080.
7) (S)-3-Hydroxytetradecanoyl-CoA <=> 3-Oxotetradecanoyl-CoA. (S)-3-Hydroxytetradecanoyl-CoA + NAD+ <=> 3-Oxotetradecanoyl-CoA + NADH (R04739, EC 1.1.1.35). Catalysed by 3-hydroxyacyl-CoA dehydrogenase / enoyl-CoA hydratase / 3-hydroxybutyryl-CoA epimerase: QAD21_22080.
8) 3-Oxotetradecanoyl-CoA <=> Lauroyl-CoA + Acetyl-CoA. Lauroyl-CoA + Acetyl-CoA <=> CoA + 3-Oxotetradecanoyl-CoA (R03858, EC 2.3.1.16). Catalysed by acetyl-CoA acyltransferase: QAD21_02150, QAD21_07155, QAD21_13085, QAD21_13510, QAD21_19365, QAD21_19465.
9) Lauroyl-CoA => 2-trans-Dodecenoyl-CoA. Lauroyl-CoA + FAD <=> 2-trans-Dodecenoyl-CoA + FADH2 (R03857, EC 1.3.3.6, 1.3.8.7). Catalysed by acyl-CoA oxidase: QAD21_04665; acyl-CoA dehydrogenase: QAD21_04045, QAD21_06000, QAD21_08740, QAD21_13100, QAD21_17315, QAD21_18660, QAD21_20445, QAD21_22185, QAD21_22565, QAD21_23575.
10) 2-trans-Dodecenoyl-CoA <=> (S)-3-Hydroxydodecanoyl-CoA. (S)-3-Hydroxydodecanoyl-CoA <=> 2-trans-Dodecenoyl-CoA + H2O (R04170, EC 4.2.1.17). Catalysed by enoyl-CoA hydratase: QAD21_04055, QAD21_16400, QAD21_20375; 3-hydroxyacyl-CoA dehydrogenase / enoyl-CoA hydratase / 3-hydroxybutyryl-CoA epimerase: QAD21_22080.
11) (S)-3-Hydroxydodecanoyl-CoA <=> 3-Oxododecanoyl-CoA. (S)-3-Hydroxydodecanoyl-CoA + NAD+ <=> 3-Oxododecanoyl-CoA + NADH + H+ (R04741, EC 1.1.1.35). Catalysed by 3-hydroxyacyl-CoA dehydrogenase / enoyl-CoA hydratase / 3-hydroxybutyryl-CoA epimerase: QAD21_22080.
12) 3-Oxododecanoyl-CoA <=> Decanoyl-CoA + Acetyl-CoA. Decanoyl-CoA + Acetyl-CoA <=> CoA + 3-Oxododecanoyl-CoA (R04742, EC 2.3.1.16). Catalysed by acetyl-CoA acyltransferase: QAD21_02150, QAD21_07155, QAD21_13085, QAD21_13510, QAD21_19365, QAD21_19465.
13) Decanoyl-CoA => trans-Dec-2-enoyl-CoA. Decanoyl-CoA + FAD <=> trans-Dec-2-enoyl-CoA + FADH2 (R04754, EC 1.3.3.6, 1.3.8.7). Catalysed by acyl-CoA oxidase: QAD21_04665; acyl-CoA dehydrogenase: QAD21_04045, QAD21_06000, QAD21_08740, QAD21_13100, QAD21_17315, QAD21_18660, QAD21_20445, QAD21_22185, QAD21_22565, QAD21_23575.
14) trans-Dec-2-enoyl-CoA <=> (S)-Hydroxydecanoyl-CoA. (S)-Hydroxydecanoyl-CoA <=> trans-Dec-2-enoyl-CoA + H2O (R04744, EC 4.2.1.17). Catalysed by enoyl-CoA hydratase: QAD21_04055, QAD21_16400, QAD21_20375; 3-hydroxyacyl-CoA dehydrogenase / enoyl-CoA hydratase / 3-hydroxybutyryl-CoA epimerase: QAD21_22080.
15) (S)-Hydroxydecanoyl-CoA <=> 3-Oxodecanoyl-CoA. Reaction R04743.
16) 3-Oxodecanoyl-CoA <=> Octanoyl-CoA + Acetyl-CoA. Octanoyl-CoA + Acetyl-CoA <=> CoA + 3-Oxodecanoyl-CoA (R03778, EC 2.3.1.16). Catalysed by acetyl-CoA acyltransferase: QAD21_02150, QAD21_07155, QAD21_13085, QAD21_13510, QAD21_19365, QAD21_19465.
17) Octanoyl-CoA => trans-Oct-2-enoyl-CoA. Octanoyl-CoA + FAD <=> trans-Oct-2-enoyl-CoA + FADH2 (R03777, EC 1.3.3.6, 1.3.8.7). Catalysed by acyl-CoA oxidase: QAD21_04665; acyl-CoA dehydrogenase: QAD21_04045, QAD21_06000, QAD21_08740, QAD21_13100, QAD21_17315, QAD21_18660, QAD21_20445, QAD21_22185, QAD21_22565, QAD21_23575.
18) trans-Oct-2-enoyl-CoA <=> (S)-3-Hydroxyoctanoyl-CoA. (S)-3-Hydroxyoctanoyl-CoA <=> trans-Oct-2-enoyl-CoA + H2O (R04746, EC 4.2.1.17). Catalysed by enoyl-CoA hydratase: QAD21_04055, QAD21_16400, QAD21_20375; 3-hydroxyacyl-CoA dehydrogenase / enoyl-CoA hydratase / 3-hydroxybutyryl-CoA epimerase: QAD21_22080.
19) (S)-3-Hydroxyoctanoyl-CoA <=> 3-Oxooctanoyl-CoA. (S)-3-Hydroxyoctanoyl-CoA + NAD+ <=> 3-Oxooctanoyl-CoA + NADH + H+ (R04745, EC 1.1.1.35). Catalysed by 3-hydroxyacyl-CoA dehydrogenase / enoyl-CoA hydratase / 3-hydroxybutyryl-CoA epimerase: QAD21_22080.
20) 3-Oxooctanoyl-CoA <=> Hexanoyl-CoA + Acetyl-CoA. Hexanoyl-CoA + Acetyl-CoA <=> CoA + 3-Oxooctanoyl-CoA (R04747, EC 2.3.1.16). Catalysed by acetyl-CoA acyltransferase: QAD21_02150, QAD21_07155, QAD21_13085, QAD21_13510, QAD21_19365, QAD21_19465.
21) Hexanoyl-CoA => trans-Hex-2-enoyl-CoA. Hexanoyl-CoA + FAD <=> trans-Hex-2-enoyl-CoA + FADH2 (R04751, EC 1.3.3.6, 1.3.8.7). Catalysed by acyl-CoA oxidase: QAD21_04665; acyl-CoA dehydrogenase: QAD21_04045, QAD21_06000, QAD21_08740, QAD21_13100, QAD21_17315, QAD21_18660, QAD21_20445, QAD21_22185, QAD21_22565, QAD21_23575.
22) trans-Hex-2-enoyl-CoA <=> (S)-Hydroxyhexanoyl-CoA. (S)-Hydroxyhexanoyl-CoA <=> trans-Hex-2-enoyl-CoA + H2O (R04749, EC 4.2.1.17). Catalysed by enoyl-CoA hydratase: QAD21_04055, QAD21_16400, QAD21_20375; 3-hydroxyacyl-CoA dehydrogenase / enoyl-CoA hydratase / 3-hydroxybutyryl-CoA epimerase: QAD21_22080.
23) (S)-Hydroxyhexanoyl-CoA <=> 3-Oxohexanoyl-CoA. (S)-Hydroxyhexanoyl-CoA + NAD+ <=> 3-Oxohexanoyl-CoA + NADH + H+ (R04748, EC 1.1.1.35). Catalysed by 3-hydroxyacyl-CoA dehydrogenase / enoyl-CoA hydratase / 3-hydroxybutyryl-CoA epimerase: QAD21_22080.
24) 3-Oxohexanoyl-CoA <=> Butanoyl-CoA + Acetyl-CoA. Acetyl-CoA + Butanoyl-CoA <=> CoA + 3-Oxohexanoyl-CoA (R01177, EC 2.3.1.16, 2.3.1.9). Catalysed by acetyl-CoA C-acetyltransferase: QAD21_07180, QAD21_09370, QAD21_16780, QAD21_19335, QAD21_20365, QAD21_20455, QAD21_21770, QAD21_22085; acetyl-CoA acyltransferase: QAD21_02150, QAD21_07155, QAD21_13085, QAD21_13510, QAD21_19365, QAD21_19465.
25) Butanoyl-CoA <=> Crotonoyl-CoA. Butanoyl-CoA + FAD <=> FADH2 + Crotonoyl-CoA (R01175, EC 1.3.3.6, 1.3.8.7). Catalysed by acyl-CoA oxidase: QAD21_04665; acyl-CoA dehydrogenase: QAD21_04045, QAD21_06000, QAD21_08740, QAD21_13100, QAD21_17315, QAD21_18660, QAD21_20445, QAD21_22185, QAD21_22565, QAD21_23575.
26) Crotonoyl-CoA <=> (S)-3-Hydroxybutanoyl-CoA. (S)-3-Hydroxybutanoyl-CoA <=> Crotonoyl-CoA + H2O (R03026, EC 4.2.1.17). Catalysed by enoyl-CoA hydratase: QAD21_04055, QAD21_16400, QAD21_20375; 3-hydroxyacyl-CoA dehydrogenase / enoyl-CoA hydratase / 3-hydroxybutyryl-CoA epimerase: QAD21_22080.
27) (S)-3-Hydroxybutanoyl-CoA <=> Acetoacetyl-CoA. (S)-3-Hydroxybutanoyl-CoA + NAD+ <=> Acetoacetyl-CoA + NADH + H+ (R01975, EC 1.1.1.35). Catalysed by 3-hydroxyacyl-CoA dehydrogenase / enoyl-CoA hydratase / 3-hydroxybutyryl-CoA epimerase: QAD21_22080.
28) Acetoacetyl-CoA <=> Acetyl-CoA. 2 Acetyl-CoA <=> CoA + Acetoacetyl-CoA (R00238, EC 2.3.1.16, 2.3.1.9). Catalysed by acetyl-CoA C-acetyltransferase: QAD21_07180, QAD21_09370, QAD21_16780, QAD21_19335, QAD21_20365, QAD21_20455, QAD21_21770, QAD21_22085; acetyl-CoA acyltransferase: QAD21_02150, QAD21_07155, QAD21_13085, QAD21_13510, QAD21_19365, QAD21_19465.

[Further reactions]
* (6Z,9Z,12Z,15Z,18Z,21Z)-Tetracosahexaenoyl-CoA => (2E,6Z,9Z,12Z,15Z,18Z,21Z)-Tetracosaheptaenoyl-CoA. (6Z,9Z,12Z,15Z,18Z,21Z)-Tetracosahexaenoyl-CoA + Oxygen <=> (2E,6Z,9Z,12Z,15Z,18Z,21Z)-Tetracosaheptaenoyl-CoA + Hydrogen peroxide (R07934, EC 1.3.3.6). Catalysed by acyl-CoA oxidase: QAD21_04665.
* (6Z,9Z,12Z,15Z,18Z)-Tetracosapentaenoyl-CoA => (2E,6Z,9Z,12Z,15Z,18Z)-Tetracosahexaenoyl-CoA. (6Z,9Z,12Z,15Z,18Z)-Tetracosapentaenoyl-CoA + Oxygen <=> (2E,6Z,9Z,12Z,15Z,18Z)-Tetracosahexaenoyl-CoA + Hydrogen peroxide (R07950, EC 1.3.3.6). Catalysed by acyl-CoA oxidase: QAD21_04665.
* Acetyl-CoA => Malonyl-CoA. ATP + Acetyl-CoA + HCO3- <=> ADP + Orthophosphate + Malonyl-CoA (R00742, EC 6.4.1.2). Catalysed by acetyl-CoA/propionyl-CoA/long-chain acyl-CoA carboxylase, biotin carboxylase, biotin carboxyl carrier protein: QAD21_08795; acetyl-CoA/propionyl-CoA carboxylase carboxyl transferase subunit: QAD21_15655.

[Modules complete in this genome]
* beta-Oxidation (M00087)
